Aminosugar metabolism in Escherichia coli PA8
Subsystem of AGORA2 Escherichia coli PA8, a genome-scale metabolic model of Escherichia coli PA8, version 2.01. It holds 13 reactions and 13 genes.

- N-acetylneuraminate => N-acetyl-D-mannosamine + Pyruvate in the cytosol. N-Acetylneuraminate lyase (EC 4.1.3.3), encoded by ECPA8_RS04840. Rhea 23299; KEGG R01811; MetaNetX MNXR95296.
- N-acetyl-D-mannosamine + ATP => N-acetyl-D-mannosamine 6-phosphate(2-) + ADP + H+ in the cytosol. N-Acetyl-D-Mannosamine Kinase (EC 2.7.1.60), encoded by ECPA8_RS04855. Rhea 25256; KEGG R02705; MetaNetX MNXR95805.
- N-acetyl-D-mannosamine 6-phosphate(2-) <=> N-acetyl-D-glucosamine 6-phosphate(2-) in the cytosol. N-acetylmannosamine 6-phosphate epimerase (EC 5.1.3.9), encoded by ECPA8_RS04850. MetaNetX MNXR81674.
- N-acetyl-D-glucosamine 6-phosphate(2-) + H2O => Acetate + D-Glucosamine 6-phosphate in the cytosol. N-Acetylglucosamine-6-Phosphate Deacetylase (EC 3.5.1.25), encoded by ECPA8_RS18900. Rhea 22939; KEGG R02059; MetaNetX MNXR95528.
- D-Glucosamine 6-phosphate + H2O => D-Fructose 6-phosphate + Ammonium in the cytosol. Glucosamine-6-Phosphate Deaminase (EC 3.5.99.6), encoded by ECPA8_RS18895. Rhea 12175; KEGG R00765; MetaNetX MNXR99905.
- D-Fructose 6-phosphate + L-glutamine => D-Glucosamine 6-phosphate + L-glutamate in the cytosol. Glutamine-Fructose-6-Phosphate Transaminase (EC 2.6.1.16), encoded by 1005492.3.4786.peg. MetaNetX MNXR100107.
- H2O + UDP-N-acetyl-alpha-D-glucosamine(2-) <=> N-acetyl-D-mannosamine + H+ + UDP in the cytosol. UDP-N-acetyl-D-glucosamine 2-epimerase (Hydrolysis) (EC 3.2.1.183, 5.1.3.14, 5.1.3.7), encoded by ECPA8_RS02280. KEGG R00414; MetaNetX MNXR105025.
- N-Acetyl-D-glucosamine 1-phosphate + H+ + UTP => Diphosphate + UDP-N-acetyl-alpha-D-glucosamine(2-) in the cytosol. UDP-N-Acetylglucosamine Diphosphorylase (EC 2.7.7.23), encoded by 1005492.3.4787_5_4.peg. MetaNetX MNXR105033.
- UDP-N-acetyl-alpha-D-glucosamine(2-) <=> UDP-N-acetyl-D-mannosamine in the cytosol. UDP-N-acetylglucosamine 2-epimerase (EC 5.1.3.14), encoded by ECPA8_RS02280. MetaNetX MNXR55976.
- H2O + 2 NAD+ + UDP-N-acetyl-D-mannosamine => 3 H+ + 2 NADH + UDP-N-acetyl-D-mannosaminouronate in the cytosol. UDP-N-acetyl-D-mannosamine oxidoreductase (EC 1.1.1.336), encoded by ECPA8_RS02275. MetaNetX MNXR55975.
- UDP-N-acetyl-alpha-D-glucosamine(2-) <=> UDP-N-acetyl-D-galactosamine(2-) in the cytosol. UDP-N-Acetylglucosamine 4-Epimerase (EC 5.1.3.7), encoded by ECPA8_RS18510 or (ECPA8_RS11625 or ECPA8_RS18510). MetaNetX MNXR55978.
- (R)-3-Hydroxytetradecanoyl-[acyl-carrier protein] + UDP-N-acetyl-alpha-D-glucosamine(2-) <=> acyl carrier protein + UDP-3-O-(3-hydroxytetradecanoyl)-N-acetylglucosamine in the cytosol. UDP-N-acetylglucosamine acyltransferase (EC 2.3.1.129), encoded by ECPA8_RS21455. MetaNetX MNXR38095.
- Phosphoenolpyruvate + UDP-N-acetyl-alpha-D-glucosamine(2-) <=> phosphate + UDP-N-acetyl-3-O-(1-carboxyvinyl)-D-glucosamine in the cytosol. UDP-N-acetylglucosamine 1-carboxyvinyltransferase (EC 2.5.1.7), encoded by ECPA8_RS04985. MetaNetX MNXR55980.

Genes: ECPA8_RS04840, ECPA8_RS18900, ECPA8_RS04850, ECPA8_RS04855, ECPA8_RS18895, 1005492.3.4786.peg, ECPA8_RS02275, ECPA8_RS02280, ECPA8_RS18510, ECPA8_RS11625, ECPA8_RS21455, ECPA8_RS04985, 1005492.3.4787_5_4.peg